Vitamin B12 metabolism in Escherichia coli MS 115 1
Subsystem of AGORA2 Escherichia coli MS 115 1, a genome-scale metabolic model of Escherichia coli MS 115 1, version 2.01. It holds 22 reactions and 16 genes.

1. adenosylcobinamide amidohydrolase, EC 3.5.1.90
   adenosyl-cobyric acid + 1-Aminopropan-2-ol <=> Adenosyl cobinamide + H2O  (cytosol)
   Genes: WP_001300506.1
   MetaNetX MNXR81558

2. Adenosyl cobinamide kinase, EC 2.7.1.156
   Adenosyl cobinamide + ATP => Adenosyl cobinamide phosphate + ADP + H+  (cytosol)
   Genes: HMPREF9540_RS05425 or (WP_000951791.1 or HMPREF9540_RS07915)
   MetaNetX MNXR81559

3. Adenosyl cobinamide phosphate guanyltransferase, EC 2.7.1.156
   Adenosyl cobinamide phosphate + GTP + H+ => Adenosine-GDP-cobinamide + Diphosphate  (cytosol)
   Genes: 749537.3.3689_35.peg
   MetaNetX MNXR356

4. Adenosylcobalamin 5-phosphate synthase, EC 3.1.3.73
   Adenosine-GDP-cobinamide + N1-(alpha-D-ribosyl)-5,6-dimethylbenzimidazole => Adenosylcobalamin + GMP + H+  (cytosol)
   Genes: 749537.3.3688_37.peg
   MetaNetX MNXR81563

5. cob(I)alamin adenosyltransferase, EC 2.5.1.17
   ATP + Cob(I)alamin + H+ <=> Adenosylcobalamin + triphosphate(5-)  (cytosol)
   MetaNetX MNXR81874

6. Cobinamide adenyltransferase, EC 2.5.1.17
   ATP + Cobinamide + H+ <=> Adenosyl cobinamide + triphosphate(5-)  (cytosol)
   Genes: HMPREF9540_RS08585
   MetaNetX MNXR81868

7. Adenosyl cobinamide kinase (GTP), EC 2.7.1.156
   Adenosyl cobinamide + GTP => Adenosyl cobinamide phosphate + GDP + H+  (cytosol)
   Genes: HMPREF9540_RS05425 or (HMPREF9540_RS07915 or WP_000951791.1)
   MetaNetX MNXR85460

8. adenosylcobinamide-phosphate synthase, EC 6.3.1.10
   adenosyl-cobyric acid + 1-Aminopropan-2-ol + ATP => Adenosyl cobinamide + ADP + H+ + phosphate  (cytosol)
   Genes: 749537.3.2367.peg
   MetaNetX MNXR81553

9. adenosylcobinamide-phosphate synthase, EC 6.3.1.10
   adenosyl-cobyric acid + D-1-Aminopropan-2-ol O-phosphate + ATP => Adenosyl cobinamide phosphate + ADP + H+ + phosphate  (cytosol)
   Genes: 749537.3.2367.peg
   MetaNetX MNXR469

10. NADH cobIIalamin oxidoreductase, EC 1.16.1.4
   2 Cob(I)alamin + H+ + NAD+ <=> 2 Cob(II)alamin + NADH  (cytosol)
   Genes: HMPREF9540_RS05320
   MetaNetX MNXR84736

11. precorrin-4 C11-methyltransferase, EC 2.1.1.133
   S-Adenosyl-L-methionine + cobalt-precorrin 4 => S-Adenosyl-L-homocysteine + cobalt-precorrin 5 + H+  (cytosol)
   MetaNetX MNXR68568

12. S adenosyl L methionine precorrin 1 C methyltransferase
   S-Adenosyl-L-methionine + Precorrin 1 <=> S-Adenosyl-L-homocysteine + dihydrosirohydrochlorin  (cytosol)
   Genes: HMPREF9540_RS08970
   MetaNetX MNXR6043

13. S adenosyl L methionine uroporphyrinogen III C methyltransferase
   S-Adenosyl-L-methionine + Uroporphyrinogen III <=> S-Adenosyl-L-homocysteine + H+ + Precorrin 1  (cytosol)
   Genes: HMPREF9540_RS08970
   MetaNetX MNXR5475

14. sirohydrochlorin dehydrogenase (NAD), EC 1.3.1.76, 2.1.1.107
   dihydrosirohydrochlorin + NAD+ => H+ + NADH + sirohydrochlorin  (cytosol)
   Genes: 749537.3.2946_1.peg or 749537.3.2946_1.peg
   MetaNetX MNXR69898

15. sirohydrochlorin ferrochelatase, EC 2.1.1.107, 1.3.1.76, 4.99.1.4
   Fe2+ + sirohydrochlorin => 3 H+ + Siroheme  (cytosol)
   Genes: HMPREF9540_RS08970
   MetaNetX MNXR69900

16. precorrin-5 C1-methyltransferase, EC 2.1.1.-
   S-Adenosyl-L-methionine + cobalt-precorrin 5 + H2O => Acetaldehyde + S-Adenosyl-L-homocysteine + cobalt-precorrin 6 + H+  (cytosol)
   MetaNetX MNXR68569

17. Oxygen Independent coproporphyrinogen-III oxidase, EC 1.3.99.22
   2 S-Adenosyl-L-methionine + Coproporphyrinogen III => 2 CO2 + 2 5-Deoxyadenosine + 2 L-methionine + Protoporphyrinogen IX  (cytosol)
   Genes: HMPREF9540_RS10210
   MetaNetX MNXR1273

18. protoporphyrinogen oxidase (anaerobic), EC 1.3.3.4
   3 Fumarate + Protoporphyrinogen IX => Protoporphyrin + 3 Succinate  (cytosol)
   Genes: HMPREF9540_RS07050
   MetaNetX MNXR69778

19. cob(II)yrinic acid a,c-diamide reductase, EC 1.16.8.1
   2 Cob(II)yrinate a,c diamide + NADH => 2 Cob(I)yrinate a,c diamide + H+ + NAD+  (cytosol)
   MetaNetX MNXR71302

20. cob(I)yrinic acid a,c-diamide adenosyltransferase, EC 2.5.1.17
   ATP + Cob(I)yrinate a,c diamide + H+ => Adenosyl cobyrinate diamide + triphosphate(5-)  (cytosol)
   Genes: 749537.3.3002_29.peg or 749537.3.3707_31.peg
   MetaNetX MNXR82082

21. L threonine kinase, EC 2.7.1.177
   ATP + L-threonine => ADP + H+ + L-Threonine O-3-phosphate  (cytosol)
   MetaNetX MNXR27465

22. alpha-ribazole 5-phosphate phosphatase, EC 3.1.3.-
   N1-(5-Phospho-alpha-D-ribosyl)-5,6-dimethylbenzimidazole + H2O => phosphate + N1-(alpha-D-ribosyl)-5,6-dimethylbenzimidazole  (cytosol)
   Genes: HMPREF9540_RS03995
   MetaNetX MNXR4671